Terpenoid backbone biosynthesis in Clostridioides difficile R20291
Subsystem of Clostridium difficile R20291 (csbl/Jenior_CdifficileGENRE_2021), a genome-scale metabolic model of Clostridioides difficile R20291. It holds 13 reactions and 10 genes.
The model file names no subsystems; reactions are grouped by the subsystem or pathway that their identifiers have in BiGG, VMH, KEGG or MetaCyc, so a group may be only a fragment of its pathway.

1. dimethyallyl diphosphate:NADP+ oxidoreductase, EC 1.17.1.2
   NADPH + H+ + 1-Hydroxy-2-methyl-2-butenyl 4-diphosphate → H2O + NADP + DMAPP  (cytosol)
   Genes: 645463.3.peg.1828

2. Geranyl-diphosphate synthase, EC 2.5.1.1
   Isopentenyldiphosphate + DMAPP ⇌ PPi + H+ + Geranyldiphosphate  (cytosol)
   Genes: 645463.3.peg.1110

3. Geranyl-diphosphate:isopentenyl-diphosphate geranyltrans-transferase, EC 2.5.1.10
   Isopentenyldiphosphate + Geranyldiphosphate ⇌ PPi + H+ + Farnesyldiphosphate  (cytosol)
   Genes: 645463.3.peg.1110 or 645463.3.peg.1110

4. trans,trans-Farnesyl-diphosphate:isopentenyl-diphosphate farnesyltranstransferase, EC 2.5.1.29
   Isopentenyldiphosphate + Farnesyldiphosphate → PPi + H+ + Geranylgeranyl diphosphate  (cytosol)
   Genes: 645463.3.peg.3326

5. Undecaprenyl diphosphate synthase, EC 2.5.1.31
   8 Isopentenyldiphosphate + Farnesyldiphosphate ⇌ 8 PPi + 8 H+ + Bactoprenyl diphosphate  (cytosol)
   Genes: 645463.3.peg.2188 or 645463.3.peg.2809

6. 1-Deoxy-D-xylulose-5-phosphate isomeroreductase, EC 1.1.1.267
   NADP + 2-C-methyl-D-erythritol4-phosphate ⇌ NADPH + H+ + 1-deoxy-D-xylulose5-phosphate  (cytosol)
   Genes: 645463.3.peg.2183

7. (E)-4-hydroxy-3-methylbut-2-en-1-yl diphosphate reductase, EC 1.17.1.2
   NADH + H+ + 1-Hydroxy-2-methyl-2-butenyl 4-diphosphate → H2O + NAD + DMAPP  (cytosol)
   Genes: 645463.3.peg.1828

8. ATP:(R)-mevalonate 5-phosphotransferase, EC 2.7.1.36
   ATP + Mevalonic acid → ADP + H+ + 5-phosphomevalonate  (cytosol)
   Genes: 645463.3.peg.1815

9. isopentenyl-diphosphate:NAD+ oxidoreductase, EC 1.17.1.2
   NADH + H+ + 1-Hydroxy-2-methyl-2-butenyl 4-diphosphate → H2O + NAD + Isopentenyldiphosphate  (cytosol)
   Genes: 645463.3.peg.1828

10. CTP: 2-C-Methyl-D-erythritol 4-phosphate cytidylyltransferase, EC 2.7.7.60
   CTP + 2-C-methyl-D-erythritol4-phosphate ⇌ PPi + 4--cytidine5-diphospho-2-C-methyl-D-erythritol  (cytosol)
   Genes: 645463.3.peg.48

11. ATP:4-(Cytidine 5'-diphospho)-2-C-methyl-D-erythritol 2-phosphotransferase, EC 2.7.1.148
   ATP + 4--cytidine5-diphospho-2-C-methyl-D-erythritol → ADP + H+ + 2-phospho-4--cytidine5-diphospho-2-C-methyl-D-erythritol  (cytosol)
   Genes: 645463.3.peg.3609

12. 2-Phospho-4-(cytidine 5'-diphospho)-2-C-methyl-D-erythritol CMP-lyase (cyclizing), EC 4.6.1.12
   2-phospho-4--cytidine5-diphospho-2-C-methyl-D-erythritol ⇌ CMP + 2-C-methyl-D-erythritol2-4-cyclodiphosphate  (cytosol)
   Genes: 645463.3.peg.49

13. isopentenyl-diphosphate:NAD(P)+ oxidoreductase, EC 1.17.1.2
   NADPH + H+ + 1-Hydroxy-2-methyl-2-butenyl 4-diphosphate → H2O + NADP + Isopentenyldiphosphate  (cytosol)
   Genes: 645463.3.peg.1828